A KEGG organism pathway
Organism: Poeciliopsis prolifica (blackstripe livebearer) (Eukaryotes > Animals > Fishes > other Teleostei) (part 6 of 13)
Projected from a reference pathway through KEGG orthologs, so not all of it need apply to this organism.

Reaction sequence 91 (genes listed for only part of it):
Step 10: From the product of step 8: 6-Hydroxymethyl-7,8-dihydropterin diphosphate <=> Dihydropteroate. Reaction R03067. No gene is listed for this step.
Step 11: Dihydropteroate <=> Dihydrofolate. ATP + Dihydropteroate + L-Glutamate <=> ADP + Orthophosphate + Dihydrofolate (R02237, EC 6.3.2.17). Catalysed by folylpolyglutamate synthase: 129355030.
Step 12: Dihydrofolate <=> Tetrahydrofolate. Tetrahydrofolate + NAD+ <=> Dihydrofolate + NADH + H+ (R00936, EC 1.5.1.3). Catalysed by dihydrofolate reductase: 129355396, zgc:153031 (129359626). Alternatively: Tetrahydrofolate + NADP+ <=> Dihydrofolate + NADPH + H+ (R00939, EC 1.5.1.3). Catalysed by dihydrofolate reductase: 129355396, zgc:153031.

Reaction sequence 92 (genes listed for only part of it):
Step 1: D-Ribulose 1,5-bisphosphate <=> 2-Phosphoglycolate + 3-Phospho-D-glycerate. Reaction R03140. No gene is listed for this step.
Step 2: 2-Phosphoglycolate <=> Glycolate. 2-Phosphoglycolate + H2O <=> Glycolate + Orthophosphate (R01334, EC 3.1.3.18). Catalysed by phosphoglycolate phosphatase: pgp (129377730).
Step 3: Glycolate + Oxygen <=> Glyoxylate + Hydrogen peroxide (R00475, EC 1.1.3.15). Catalysed by (S)-2-hydroxy-acid oxidase: hao2 (129360908), hao1 (129363326).
Step 4: Hydrogen peroxide => Oxygen. 2 Hydrogen peroxide <=> Oxygen + 2 H2O (R00009, EC 1.11.1.6). Catalysed by catalase: cat (129366756).
Step 5: From the product of step 3: Glyoxylate + L-Glutamate <=> 2-Oxoglutarate + Glycine. Glycine + 2-Oxoglutarate <=> Glyoxylate + L-Glutamate (R00372, EC 2.6.1.44). Catalysed by alanine-glyoxylate transaminase / (R)-3-amino-2-methylpropionate-pyruvate transaminase: agxt2 (129366531); alanine-glyoxylate transaminase / serine-glyoxylate transaminase / serine-pyruvate transaminase: agxtb (129361665), agxta (129379919).
  Alternative to step 5: Glyoxylate <=> Glycine. L-Alanine + Glyoxylate <=> Pyruvate + Glycine (R00369, EC 2.6.1.44). Catalysed by alanine-glyoxylate transaminase / (R)-3-amino-2-methylpropionate-pyruvate transaminase: agxt2; alanine-glyoxylate transaminase / serine-glyoxylate transaminase / serine-pyruvate transaminase: agxtb, agxta.
Step 6: Glycine <=> L-Serine. Reaction R00945. No gene is listed for this step.
Step 7: L-Serine + Glyoxylate <=> Hydroxypyruvate + Glycine (R00588, EC 2.6.1.45). Catalysed by alanine-glyoxylate transaminase / serine-glyoxylate transaminase / serine-pyruvate transaminase: agxtb, agxta.
Step 8: Hydroxypyruvate <=> D-Glycerate. D-Glycerate + NAD+ <=> Hydroxypyruvate + NADH + H+ (R01388, EC 1.1.1.81). Catalysed by glyoxylate/hydroxypyruvate reductase: grhpra (129362892). Alternatively: D-Glycerate + NADP+ <=> Hydroxypyruvate + NADPH + H+ (R01392, EC 1.1.1.79, 1.1.1.81). Catalysed by glyoxylate/hydroxypyruvate reductase: grhpra.
Step 9: D-Glycerate <=> 3-Phospho-D-glycerate. Reaction R01514. No gene is listed for this step.
Step 10: From the product of step 7: Glycine <=> Ammonia. Reaction R01221 (gldc, dldh, amt, gcshb, 129365790), as in step 4 of reaction sequence 51.

Reaction sequence 93 (genes listed for only part of it):
Step 1: UDP-glucose <=> UDP-glucuronate. Reaction R00286. No gene is listed for this step.
Step 2: UDP-glucuronate <=> beta-D-Glucuronoside. UDP-glucuronate + ROH <=> UDP + beta-D-Glucuronoside (R01383, EC 2.4.1.17). Catalysed by glucuronosyltransferase: 129355650, 129355653, 129357639, 129361004, 129361927, 129364111, 129364194, 129364334, 129364375, 129365771, 129365775, 129365776, 129366226, 129366227, 129366228, 129366814, 129368102, 129373505.
Step 3: beta-D-Glucuronoside <=> D-Glucuronate. H2O + beta-D-Glucuronoside <=> D-Glucuronate + Alcohol (R01478, EC 3.2.1.31). Catalysed by beta-glucuronidase: gusb; klotho: kl (129373588).
Step 4: D-Glucuronate <=> L-Gulonate. L-Gulonate + NADP+ <=> D-Glucuronate + NADPH + H+ (R01481, EC 1.1.1.2). Catalysed by alcohol dehydrogenase (NADP+): akr1a1a (129372036), akr1a1b (129379689).
Step 5: L-Gulonate <=> 3-Dehydro-L-gulonate. L-Gulonate + NAD+ <=> 3-Dehydro-L-gulonate + NADH + H+ (R02640, EC 1.1.1.45). Catalysed by L-gulonate 3-dehydrogenase: cryl1 (129361549).
Step 6: 3-Dehydro-L-gulonate <=> L-Xylulose. Reaction R01905. No gene is listed for this step.
Step 7: L-Xylulose <=> Xylitol. Xylitol + NADP+ <=> L-Xylulose + NADPH + H+ (R01904, EC 1.1.1.10). Catalysed by L-xylulose reductase: dcxr (129352229).
Step 8: Xylitol <=> D-Xylulose. Xylitol + NAD+ <=> D-Xylulose + NADH + H+ (R01896, EC 1.1.1.14). Catalysed by L-iditol 2-dehydrogenase: sord (129369484).
Step 9: D-Xylulose <=> D-Xylulose 5-phosphate. ATP + D-Xylulose <=> ADP + D-Xylulose 5-phosphate (R01639, EC 2.7.1.17). Catalysed by xylulokinase: xylb (129356771).

Reaction sequence 94:
Step 1: L-Glutamine <=> Carbamoyl phosphate. 2 ATP + L-Glutamine + HCO3- + H2O <=> 2 ADP + Orthophosphate + L-Glutamate + Carbamoyl phosphate (R00575, EC 6.3.5.5). Catalysed by carbamoyl-phosphate synthase / aspartate carbamoyltransferase / dihydroorotase: cad (129375368).
Step 2: Carbamoyl phosphate <=> N-Carbamoyl-L-aspartate. Carbamoyl phosphate + L-Aspartate <=> Orthophosphate + N-Carbamoyl-L-aspartate (R01397, EC 2.1.3.2). Catalysed by carbamoyl-phosphate synthase / aspartate carbamoyltransferase / dihydroorotase: cad.
Step 3: N-Carbamoyl-L-aspartate <=> (S)-Dihydroorotate. (S)-Dihydroorotate + H2O <=> N-Carbamoyl-L-aspartate (R01993, EC 3.5.2.3). Catalysed by carbamoyl-phosphate synthase / aspartate carbamoyltransferase / dihydroorotase: cad.
Step 4: (S)-Dihydroorotate <=> Orotate. (S)-Dihydroorotate + Quinone <=> Orotate + Hydroquinone (R01868, EC 1.3.5.2). Catalysed by dihydroorotate dehydrogenase: dhodh (129369695).
Step 5: Orotate + 5-Phospho-alpha-D-ribose 1-diphosphate <=> Orotidine 5'-phosphate. Orotidine 5'-phosphate + Diphosphate <=> Orotate + 5-Phospho-alpha-D-ribose 1-diphosphate (R01870, EC 2.4.2.10). Catalysed by uridine monophosphate synthetase: umps (129361526).
Step 6: Orotidine 5'-phosphate <=> UMP. Orotidine 5'-phosphate <=> UMP + CO2 (R00965, EC 4.1.1.23). Catalysed by uridine monophosphate synthetase: umps.

Reaction sequence 95 (genes listed for only part of it):
Step 1: Pregnenolone <=> 17alpha-Hydroxypregnenolone. Reaction R03783 (129355868, cyp17a1, 129376685), as in step 1 of reaction sequence 23.
Step 2: 17alpha-Hydroxypregnenolone <=> 17alpha-Hydroxyprogesterone. 17alpha-Hydroxypregnenolone + NAD+ <=> 17alpha-Hydroxyprogesterone + NADH + H+ (R03327, EC 1.1.1.145, 5.3.3.1). Catalysed by 3beta-hydroxy-Delta5-steroid dehydrogenase / steroid Delta-isomerase: hsd3b1.
Step 3: 17alpha-Hydroxyprogesterone <=> 5alpha-Pregnan-17alpha-ol-3,20-dione. 5alpha-Pregnan-17alpha-ol-3,20-dione + NADP+ <=> 17alpha-Hydroxyprogesterone + NADPH + H+ (R13215, EC 1.3.1.22). Catalysed by 3-oxo-5-alpha-steroid 4-dehydrogenase 1: srd5a1.
Step 4: 5alpha-Pregnan-17alpha-ol-3,20-dione <=> 5alpha-Pregnane-3alpha,17alpha-diol-20-one. Reaction R13216 or R13217. No gene is listed for this step.
Step 5: 5alpha-Pregnane-3alpha,17alpha-diol-20-one <=> Androsterone. 5alpha-Pregnane-3alpha,17alpha-diol-20-one + [Reduced NADPH---hemoprotein reductase] + Oxygen <=> Androsterone + Acetate + [Oxidized NADPH---hemoprotein reductase] + H2O (R13218, EC 1.14.14.32). Catalysed by steroid 17alpha-monooxygenase / 17alpha-hydroxyprogesterone deacetylase: 129355868, cyp17a1, 129376685.
Step 6: Androsterone <=> Androstan-3alpha,17beta-diol. Androsterone + NADPH + H+ <=> Androstan-3alpha,17beta-diol + NADP+ (R13219, EC 1.1.1.64). Catalysed by testosterone 17beta-dehydrogenase (NADP+): hsd17b3.
Step 7: Androstan-3alpha,17beta-diol <=> Dihydrotestosterone. Androstan-3alpha,17beta-diol + NAD+ <=> Dihydrotestosterone + NADH + H+ (R04330, EC 1.1.1.-). Catalysed by 11-cis-retinol dehydrogenase / 3alpha-hydroxysteroid dehydrogenase: rdh5 (129355668).

Reaction sequence 96 (genes listed for only part of it):
Step 1: [Protein]-L-serine + UDP-N-acetyl-D-galactosamine <=> Tn antigen. UDP-N-acetyl-D-galactosamine + [Protein]-L-serine <=> UDP + Tn antigen (R05907, EC 2.4.1.41). Catalysed by polypeptide N-acetylgalactosaminyltransferase: galnt2 (129364084), 129364507.
Step 2: Tn antigen <=> Thomsen-Friedenreich antigen. UDP-D-galactose + Tn antigen <=> UDP + Thomsen-Friedenreich antigen (R05908, EC 2.4.1.122). Catalysed by glycoprotein-N-acetylgalactosamine 3-beta-galactosyltransferase: c1galt1a (129352789), c1galt1lb (129357878), c1galt1la (129372485); C1GALT1-specific chaperone 1: 129360272.
Step 3: Thomsen-Friedenreich antigen <=> (Gal)1 (GalNAc)1 (GlcNAc)1 (Ser/Thr)1. UDP-N-acetyl-D-glucosamine + Thomsen-Friedenreich antigen <=> UDP + G00025 (R05912, EC 2.4.1.102). Catalysed by beta-1,3-galactosyl-O-glycosyl-glycoprotein beta-1,6-N-acetylglucosaminyltransferase: 129372121; N-acetylglucosaminyltransferase 3, mucin type: gcnt3 (129365542); beta-1,6-N-acetylglucosaminyltransferase 4: 129374185.
Step 4: From the product of step 1: Tn antigen <=> (GalNAc)1 (GlcNAc)1 (Ser/Thr)1. Reaction R05909. No gene is listed for this step.
Step 5: (GalNAc)1 (GlcNAc)1 (Ser/Thr)1 <=> (GalNAc)1 (GlcNAc)2 (Ser/Thr)1. UDP-N-acetyl-D-glucosamine + G00028 <=> UDP + G00029 (R05915, EC 2.4.1.148). Catalysed by N-acetylglucosaminyltransferase 3, mucin type: gcnt3.
Step 6: From the product of step 1: Tn antigen <=> (GalNAc)1 (GlcNAc)1 (Ser/Thr)1. UDP-N-acetyl-D-glucosamine + Tn antigen <=> UDP + G00031 (R05910, EC 2.4.1.102). Catalysed by beta-1,3-galactosyl-O-glycosyl-glycoprotein beta-1,6-N-acetylglucosaminyltransferase: 129372121.

Reaction sequence 97 (genes listed for only part of it):
Step 1: Propanoyl-CoA <=> Propenoyl-CoA. Electron-transferring flavoprotein + Propanoyl-CoA <=> Reduced electron-transferring flavoprotein + Propenoyl-CoA (R04432, EC 1.3.8.1). Catalysed by butyryl-CoA dehydrogenase: acads. Alternatively: Propanoyl-CoA + Oxygen <=> Propenoyl-CoA + Hydrogen peroxide (R12356, EC 1.3.3.6). Catalysed by acyl-CoA oxidase: acox3.
Step 2: Propenoyl-CoA <=> 3-Hydroxypropionyl-CoA. 3-Hydroxypropionyl-CoA <=> Propenoyl-CoA + H2O (R03045, EC 4.2.1.17). Catalysed by enoyl-CoA hydratase: echs1; enoyl-CoA hydratase / 3-hydroxyacyl-CoA dehydrogenase / 3,2-trans-enoyl-CoA isomerase: ehhadh; enoyl-CoA hydratase / long-chain 3-hydroxyacyl-CoA dehydrogenase: hadhab.
Step 3: 3-Hydroxypropionyl-CoA <=> 3-Hydroxypropanoate. Reaction R03158. No gene is listed for this step.
Step 4: 3-Hydroxypropanoate <=> 3-Oxopropanoate. Reaction R01608. No gene is listed for this step.
Step 5: 3-Oxopropanoate <=> Acetyl-CoA. 3-Oxopropanoate + CoA + NAD+ <=> Acetyl-CoA + CO2 + NADH + H+ (R00705, EC 1.2.1.18, 1.2.1.27). Catalysed by malonate-semialdehyde dehydrogenase (acetylating) / methylmalonate-semialdehyde dehydrogenase: aldh6a1 (129365530), 129369028. Alternatively: 3-Oxopropanoate + CoA + NADP+ <=> Acetyl-CoA + CO2 + NADPH + H+ (R00706, EC 1.2.1.18). Catalysed by malonate-semialdehyde dehydrogenase (acetylating) / methylmalonate-semialdehyde dehydrogenase: aldh6a1, 129369028.

Reaction sequence 98 (genes listed for only part of it):
Step 1: Tetrahydrofolate <=> 5,10-Methylenetetrahydrofolate. Reaction R00945. No gene is listed for this step.
Step 2: 5,10-Methylenetetrahydrofolate <=> 5,10-Methenyltetrahydrofolate. 5,10-Methylenetetrahydrofolate + NADP+ <=> 5,10-Methenyltetrahydrofolate + NADPH (R01220, EC 1.5.1.5). Catalysed by methylenetetrahydrofolate dehydrogenase (NADP+) / methenyltetrahydrofolate cyclohydrolase / formyltetrahydrofolate synthetase: mthfd1b (129365450). Alternatively: 5,10-Methylenetetrahydrofolate + NAD+ <=> 5,10-Methenyltetrahydrofolate + NADH (R01218, EC 1.5.1.15). Catalysed by methylenetetrahydrofolate dehydrogenase(NAD+) / 5,10-methenyltetrahydrofolate cyclohydrolase: mthfd2l (129365975), mthfd2 (129372142).
Step 3: 5,10-Methenyltetrahydrofolate <=> 10-Formyltetrahydrofolate. 5,10-Methenyltetrahydrofolate + H2O <=> 10-Formyltetrahydrofolate + H+ (R01655, EC 3.5.4.9). Catalysed by methylenetetrahydrofolate dehydrogenase (NADP+) / methenyltetrahydrofolate cyclohydrolase / formyltetrahydrofolate synthetase: mthfd1b; methylenetetrahydrofolate dehydrogenase(NAD+) / 5,10-methenyltetrahydrofolate cyclohydrolase: mthfd2l, mthfd2.
Step 4: 10-Formyltetrahydrofolate <=> Tetrahydrofolate. Tetrahydrofolate + Formate + ATP <=> ADP + Orthophosphate + 10-Formyltetrahydrofolate (R00943, EC 6.3.4.3). Catalysed by methylenetetrahydrofolate dehydrogenase (NADP+) / methenyltetrahydrofolate cyclohydrolase / formyltetrahydrofolate synthetase: mthfd1b; monofunctional C1-tetrahydrofolate synthase, mitochondrial: mthfd1l (129352476).

Reaction sequence 99 (genes listed for only part of it):
Step 1: L-Aspartate <=> Iminoaspartate. L-Aspartate + NAD+ <=> Iminoaspartate + NADH + H+ (R07410, EC 1.4.1.21). Catalysed by aspartate dehydrogenase: aspdh (129363293). Alternatively: L-Aspartate + NADP+ <=> Iminoaspartate + NADPH + H+ (R07407, EC 1.4.1.21). Catalysed by aspartate dehydrogenase: aspdh.
Step 2: Iminoaspartate <=> Quinolinate. Reaction R04292. No gene is listed for this step.
Step 3: Quinolinate <=> Nicotinate D-ribonucleotide. Reaction R03348 (129367128), as in step 7 of reaction sequence 21.
Step 4: Nicotinate D-ribonucleotide <=> Deamino-NAD+. Reaction R03005. No gene is listed for this step.
Step 5: Deamino-NAD+ <=> NAD+. Reaction R00257 (nadsyn1), as in step 9 of reaction sequence 21.

Reaction sequence 100 (genes listed for only part of it):
Step 1: [Protein]-L-serine <=> (Xyl)1 (Ser)1. Reaction R05925. No gene is listed for this step.
Step 2: (Xyl)1 (Ser)1 <=> (Gal)1 (Xyl)1 (Ser)1. UDP-D-galactose + G00154 <=> UDP + G00155 (R05926, EC 2.4.1.133). Catalysed by xylosylprotein 4-beta-galactosyltransferase: b4galt7 (129354981).
Step 3: (Gal)1 (Xyl)1 (Ser)1 <=> (Gal)2 (Xyl)1 (Ser)1. UDP-D-galactose + G00155 <=> UDP + G00156 (R05927, EC 2.4.1.134). Catalysed by galactosylxylosylprotein 3-beta-galactosyltransferase: b3galt6 (129356433).
Step 4: (Gal)2 (Xyl)1 (Ser)1 <=> (Gal)2 (GlcA)1 (Xyl)1 (Ser)1. UDP-D-glucuronate + G00156 <=> UDP + G00157 (R05928, EC 2.4.1.135). Catalysed by galactosylgalactosylxylosylprotein 3-beta-glucuronosyltransferase 3: b3gat3 (129373279).

Reaction sequence 101 (genes listed for only part of it):
Step 1: Progesterone <=> 11-Deoxycorticosterone. Progesterone + [Reduced NADPH---hemoprotein reductase] + Oxygen <=> 11-Deoxycorticosterone + [Oxidized NADPH---hemoprotein reductase] + H2O (R02213, EC 1.14.14.16). Catalysed by steroid 21-monooxygenase: cyp21a2.
Step 2: 11-Deoxycorticosterone <=> Corticosterone. 11-Deoxycorticosterone + 2 Reduced ferredoxin + Oxygen + 2 H+ <=> Corticosterone + 2 Oxidized ferredoxin + H2O (R03851, EC 1.14.15.4). Catalysed by steroid 11beta-monooxygenase: 129371107.
Step 3: Corticosterone <=> 18-Hydroxycorticosterone. Reaction R03262. No gene is listed for this step.
Step 4: 18-Hydroxycorticosterone <=> Aldosterone. Reaction R03263. No gene is listed for this step.

Reaction sequence 102 (genes listed for only part of it):
Step 1: Cholic acid <=> Choloyl-CoA. Reaction R02794. No gene is listed for this step.
Step 2: Choloyl-CoA <=> Taurocholate. Choloyl-CoA + Taurine <=> CoA + Taurocholate (R03720, EC 2.3.1.65). Catalysed by bile acid-CoA:amino acid N-acyltransferase: 129353154.
Step 3: From the product of step 1: Choloyl-CoA <=> Glycocholate. Choloyl-CoA + Glycine <=> CoA + Glycocholate (R03718, EC 2.3.1.65). Catalysed by bile acid-CoA:amino acid N-acyltransferase: 129353154.

Reaction sequence 103 (genes listed for only part of it):
Step 1: N-Acylsphingosine <=> Galactosylceramide. Reaction R01500. No gene is listed for this step.
Step 2: Galactosylceramide <=> Sulfatide. 3'-Phosphoadenylyl sulfate + Galactosylceramide <=> Adenosine 3',5'-bisphosphate + Sulfatide (R04017, EC 2.8.2.11). Catalysed by galactosylceramide sulfotransferase: gal3st1b (129366497), gal3st1a (129372118).
Step 3: New starting compound: 1-Alkyl-2-acylglycerol <=> Galactosyl-1-alkyl-2-acylglycerol. Reaction R10804. No gene is listed for this step.
Step 4: Galactosyl-1-alkyl-2-acylglycerol <=> Seminolipid. 3'-Phosphoadenylyl sulfate + Galactosyl-1-alkyl-2-acylglycerol <=> Adenosine 3',5'-bisphosphate + Seminolipid (R10805, EC 2.8.2.11). Catalysed by galactosylceramide sulfotransferase: gal3st1b, gal3st1a.

Reaction sequence 104 (genes listed for only part of it):
Step 1: Phosphatidate <=> CDP-diacylglycerol. CTP + Phosphatidate <=> Diphosphate + CDP-diacylglycerol (R01799, EC 2.7.7.41). Catalysed by phosphatidate cytidylyltransferase: cds1 (129365865), cds2 (129372941).
Step 2: CDP-diacylglycerol <=> Phosphatidylserine. Reaction R01800. No gene is listed for this step.
Step 3: Phosphatidylserine <=> Phosphatidylethanolamine. Phosphatidylserine <=> Phosphatidylethanolamine + CO2 (R02055, EC 4.1.1.65). Catalysed by phosphatidylserine decarboxylase: pisd (129356203).

Reaction sequence 105 (genes listed for only part of it):
Step 1: Octanoyl-[acp] <=> [Glycine cleavage system H]-N6-octanoyl-L-lysine. Octanoyl-[acp] + Glycine cleavage system H <=> [Glycine cleavage system H]-N6-octanoyl-L-lysine + Acyl-carrier protein (R12428, EC 2.3.1.181). Catalysed by lipoyl(octanoyl) transferase 2: lipt2 (129358975).
Step 2: [Glycine cleavage system H]-N6-octanoyl-L-lysine <=> Dihydrolipoylprotein. Reaction R12424. No gene is listed for this step.
Step 3: Dihydrolipoylprotein <=> Enzyme N6-(dihydrolipoyl)lysine. Dihydrolipoylprotein + Lipoyl-carrier protein E2 <=> Glycine cleavage system H + Enzyme N6-(dihydrolipoyl)lysine (R12432, EC 2.3.1.204). Catalysed by lipoyltransferase 1: lipt1 (129356619).

Reaction sequence 106 (genes listed for only part of it):
Step 1: myo-Inositol <=> D-Glucuronate. myo-Inositol + Oxygen <=> D-Glucuronate + H2O (R01184, EC 1.13.99.1). Catalysed by inositol oxygenase: miox (129364142).
Step 2: D-Glucuronate <=> D-Glucuronate 1-phosphate. ATP + D-Glucuronate <=> ADP + D-Glucuronate 1-phosphate (R01476, EC 2.7.1.43). Catalysed by glucuronokinase: gkup (129369750).
Step 3: D-Glucuronate 1-phosphate <=> UDP-glucuronate. Reaction R01381. No gene is listed for this step.

Further reactions:
  Obtusifoliol <=> 4alpha-Methyl-5alpha-ergosta-8,14,24(28)-trien-3beta-ol. Obtusifoliol + 3 [Reduced NADPH---hemoprotein reductase] + 3 Oxygen <=> 4alpha-Methyl-5alpha-ergosta-8,14,24(28)-trien-3beta-ol + Formate + 3 [Oxidized NADPH---hemoprotein reductase] + 4 H2O (R05731, EC 1.14.14.154). Catalysed by sterol 14alpha-demethylase: cyp51a1.
  4alpha-Methyl-5alpha-ergosta-8,14,24(28)-trien-3beta-ol <=> 4alpha-Methylfecosterol. 4alpha-Methyl-5alpha-ergosta-8,14,24(28)-trien-3beta-ol + NADPH + H+ <=> 4alpha-Methylfecosterol + NADP+ (R07483, EC 1.3.1.70). Catalysed by Delta14-sterol reductase: tm7sf2.
  4alpha-Methylfecosterol <=> 24-Methylenelophenol (R07484, EC 5.3.3.5). Catalysed by cholestenol Delta-isomerase: ebp.
  Delta7-Avenasterol <=> 5-Dehydroavenasterol. Delta7-Avenasterol + 2 Ferrocytochrome b5 + Oxygen + 2 H+ <=> 5-Dehydroavenasterol + 2 Ferricytochrome b5 + 2 H2O (R07486, EC 1.14.19.20). Catalysed by Delta7-sterol 5-desaturase: sc5d.
  5-Dehydroavenasterol <=> Isofucosterol (R07487, EC 1.3.1.21). Catalysed by 7-dehydrocholesterol reductase: dhcr7.
  Isofucosterol <=> beta-Sitosterol. Isofucosterol + NADPH + H+ <=> beta-Sitosterol + NADP+ (R07488, EC 1.3.1.-). Catalysed by Delta24-sterol reductase: dhcr24.
  Episterol <=> 5-Dehydroepisterol. Episterol + 2 Ferrocytochrome b5 + Oxygen + 2 H+ <=> 5-Dehydroepisterol + 2 Ferricytochrome b5 + 2 H2O (R07491, EC 1.14.19.20). Catalysed by Delta7-sterol 5-desaturase: sc5d.
  5-Dehydroepisterol <=> 24-Methylenecholesterol (R07492, EC 1.3.1.21). Catalysed by 7-dehydrocholesterol reductase: dhcr7.
  24-Methylenecholesterol <=> Campesterol. 24-Methylenecholesterol + NADPH + H+ <=> Campesterol + NADP+ (R07493, EC 1.3.1.-). Catalysed by Delta24-sterol reductase: dhcr24.
  (3S)-Citramalyl-CoA <=> Acetyl-CoA + Pyruvate (R00237, EC 4.1.3.25). Catalysed by (S)-citramalyl-CoA lyase: clybl (129361121).
  OPC8-CoA <=> trans-2-Enoyl-OPC8-CoA. OPC8-CoA + FAD <=> trans-2-Enoyl-OPC8-CoA + FADH2 (R07888, EC 1.3.3.6). Catalysed by acyl-CoA oxidase: acox3.
  3-Oxo-OPC8-CoA <=> OPC6-CoA. OPC6-CoA + Acetyl-CoA <=> CoA + 3-Oxo-OPC8-CoA (R07891, EC 2.3.1.16). Catalysed by acetyl-CoA acyltransferase 1: 129357055.
  OPC6-CoA <=> trans-2-Enoyl-OPC6-CoA. OPC6-CoA + FAD <=> trans-2-Enoyl-OPC6-CoA + FADH2 (R07892, EC 1.3.3.6). Catalysed by acyl-CoA oxidase: acox3.
  3-Oxo-OPC6-CoA <=> OPC4-CoA. OPC4-CoA + Acetyl-CoA <=> CoA + 3-Oxo-OPC6-CoA (R07895, EC 2.3.1.16). Catalysed by acetyl-CoA acyltransferase 1: 129357055.
  OPC4-CoA <=> trans-2-Enoyl-OPC4-CoA. OPC4-CoA + FAD <=> trans-2-Enoyl-OPC4-CoA + FADH2 (R07896, EC 1.3.3.6). Catalysed by acyl-CoA oxidase: acox3.
  3-Oxo-OPC4-CoA <=> (+)-7-Isojasmonic acid CoA. (+)-7-Isojasmonic acid CoA + Acetyl-CoA <=> CoA + 3-Oxo-OPC4-CoA (R07899, EC 2.3.1.16). Catalysed by acetyl-CoA acyltransferase 1: 129357055.
  Pyruvate <=> Oxaloacetate. ATP + Pyruvate + HCO3- <=> ADP + Orthophosphate + Oxaloacetate (R00344, EC 6.4.1.1). Catalysed by pyruvate carboxylase: pcxb (129373310).
  Citrate <=> Acetyl-CoA. ATP + Citrate + CoA <=> ADP + Orthophosphate + Acetyl-CoA + Oxaloacetate (R00352, EC 2.3.3.8). Catalysed by ATP citrate (pro-S)-lyase: aclyb (129368082), aclya (129374017).
  (2S)-Ethylmalonyl-CoA <=> (2R)-Ethylmalonyl-CoA (R09979, EC 5.1.99.1). Catalysed by methylmalonyl-CoA/ethylmalonyl-CoA epimerase: mcee.
  2-Oxoglutarate <=> L-Glutamate. L-Glutamate + NADP+ + H2O <=> 2-Oxoglutarate + Ammonia + NADPH + H+ (R00248, EC 1.4.1.3). Catalysed by glutamate dehydrogenase (NAD(P)+): 129355946, glud1b (129368264).
  D-Erythrose 4-phosphate + Glycerone phosphate <=> Sedoheptulose 1,7-bisphosphate. Sedoheptulose 1,7-bisphosphate <=> Glycerone phosphate + D-Erythrose 4-phosphate (R01829, EC 4.1.2.13). Catalysed by fructose-bisphosphate aldolase, class I: aldob, aldocb, aldoca, aldoab.
  3-Methyl-2-oxobutanoic acid <=> L-Valine. L-Valine + 2-Oxoglutarate <=> 3-Methyl-2-oxobutanoic acid + L-Glutamate (R01214, EC 2.6.1.42). Catalysed by branched-chain amino acid aminotransferase: bcat2.
  (S)-3-Methyl-2-oxopentanoic acid <=> L-Isoleucine. L-Isoleucine + 2-Oxoglutarate <=> (S)-3-Methyl-2-oxopentanoic acid + L-Glutamate (R02199, EC 2.6.1.42). Catalysed by branched-chain amino acid aminotransferase: bcat2.
  D-Glycerate <=> 2-Phospho-D-glycerate. D-Glycerate + ATP <=> 2-Phospho-D-glycerate + ADP (R08572, EC 2.7.1.165). Catalysed by glycerate 2-kinase: glyctk (129355313).
  alpha-D-Glucose 6-phosphate <=> beta-D-Glucose 6-phosphate (R02739, EC 5.3.1.9). Catalysed by glucose-6-phosphate isomerase: gpib, gpia.
  L-Glutamate <=> L-Glutamyl-tRNA(Glu). tRNA(Glu) + L-Glutamate + ATP <=> L-Glutamyl-tRNA(Glu) + Diphosphate + AMP (R05578, EC 6.1.1.17). Catalysed by glutamyl-tRNA synthetase: ears2 (129376957); bifunctional glutamyl/prolyl-tRNA synthetase: eprs1 (129369493).
  Malonyl-[acp] methyl ester <=> 3-Ketoglutaryl-[acp] methyl ester. Malonyl-[acp] methyl ester + Malonyl-[acyl-carrier protein] <=> 3-Ketoglutaryl-[acp] methyl ester + CO2 + Acyl-carrier protein (R10115, EC 2.3.1.179). Catalysed by 3-oxoacyl-[acyl-carrier-protein] synthase II: oxsm.
  Glutaryl-[acp] methyl ester <=> 3-Ketopimeloyl-[acp] methyl ester. Glutaryl-[acp] methyl ester + Malonyl-[acyl-carrier protein] <=> 3-Ketopimeloyl-[acp] methyl ester + CO2 + Acyl-carrier protein (R10119, EC 2.3.1.179). Catalysed by 3-oxoacyl-[acyl-carrier-protein] synthase II: oxsm.
  alpha-D-Sedoheptulopyranose 7-phosphate <=> 2-epi-5-epi-Valiolone. alpha-D-Sedoheptulopyranose 7-phosphate <=> 2-epi-5-epi-Valiolone + Orthophosphate (R10937, EC 4.2.3.152). Catalysed by 2-epi-5-epi-valiolone synthase: eevs (129353593).
  Dodecanoyl-[acyl-carrier protein] <=> Dodecanoic acid. Dodecanoyl-[acyl-carrier protein] + H2O <=> Acyl-carrier protein + Dodecanoic acid (R04014, EC 3.1.2.21). Catalysed by medium-chain acyl-[acyl-carrier-protein] hydrolase: olah (129375918).
  Uridine <=> alpha-D-Ribose 1-phosphate. Uridine + Orthophosphate <=> Uracil + alpha-D-Ribose 1-phosphate (R01876, EC 2.4.2.3). Catalysed by uridine phosphorylase: upp2 (129361539), upp1 (129371307).
  Riboflavin <=> FMN. ATP + Riboflavin <=> ADP + FMN (R00549, EC 2.7.1.26). Catalysed by riboflavin kinase: rfk (129372122).
  FMN <=> FAD. ATP + FMN <=> Diphosphate + FAD (R00161, EC 2.7.7.2). Catalysed by FAD synthetase: flad1 (129371537).
  5-Methoxy-2-methyl-3-(all-trans-polyprenyl)benzene-1,4-diol <=> 3-Demethylubiquinol. 5-Methoxy-2-methyl-3-(all-trans-polyprenyl)benzene-1,4-diol + Reduced acceptor + Oxygen <=> 3-Demethylubiquinol + Acceptor + H2O (R12067, EC 1.14.99.60). Catalysed by 3-demethoxyubiquinol 3-hydroxylase: coq7.
  L-Cystathionine <=> L-Homocysteine. L-Cystathionine + H2O <=> L-Homocysteine + Ammonia + Pyruvate (R01286, EC 4.4.1.13). Catalysed by kynurenine---oxoglutarate transaminase / cysteine-S-conjugate beta-lyase / glutamine---phenylpyruvate transaminase: kyat1 (129374243), 129379716.
  L-Homocysteine <=> L-Methionine. 5-Methyltetrahydrofolate + L-Homocysteine <=> Tetrahydrofolate + L-Methionine (R00946, EC 2.1.1.13). Catalysed by 5-methyltetrahydrofolate--homocysteine methyltransferase: mtr (129352297).
  Cob(II)yrinate a,c diamide <=> Adenosyl cobyrinate a,c diamide. 2 ATP + 2 Cob(II)yrinate a,c diamide + [Reduced NADPH---hemoprotein reductase] <=> 2 Triphosphate + 2 Adenosyl cobyrinate a,c diamide + [Oxidized NADPH---hemoprotein reductase] (R12184, EC 2.5.1.17). Catalysed by cob(I)alamin adenosyltransferase: mmab (129372033).
  5-Carboxy-2-pentenoyl-CoA <=> (3S)-3-Hydroxyadipyl-CoA. 5-Carboxy-2-pentenoyl-CoA + H2O <=> (3S)-3-Hydroxyadipyl-CoA (R06942, EC 4.2.1.17). Catalysed by enoyl-CoA hydratase: echs1; enoyl-CoA hydratase / 3-hydroxyacyl-CoA dehydrogenase / 3,2-trans-enoyl-CoA isomerase: ehhadh; enoyl-CoA hydratase / long-chain 3-hydroxyacyl-CoA dehydrogenase: hadhab.
  (3S)-3-Hydroxyadipyl-CoA <=> 3-Oxoadipyl-CoA. (3S)-3-Hydroxyadipyl-CoA + NAD+ <=> 3-Oxoadipyl-CoA + NADH + H+ (R06941, EC 1.1.1.35). Catalysed by 3-hydroxyacyl-CoA dehydrogenase: hadh; enoyl-CoA hydratase / 3-hydroxyacyl-CoA dehydrogenase / 3,2-trans-enoyl-CoA isomerase: ehhadh.
  Coproporphyrinogen III <=> Coproporphyrin III. Coproporphyrinogen III + 3 Oxygen <=> Coproporphyrin III + 3 Hydrogen peroxide (R04178, EC 1.3.3.15). Catalysed by protoporphyrinogen/coproporphyrinogen III oxidase: ppox.
  D-Fructose 6-phosphate <=> D-Mannose 6-phosphate. D-Mannose 6-phosphate <=> D-Fructose 6-phosphate (R00772, EC 5.3.1.8). Catalysed by mannose-6-phosphate isomerase: mpi (129366633).
  L-Galactose <=> L-Galactono-1,4-lactone. L-Galactose + NAD+ <=> L-Galactono-1,4-lactone + NADH + H+ (R07675, EC 1.1.1.122). Catalysed by D-threo-aldose 1-dehydrogenase: hsd17b14 (129373747).
  Oxaloacetate <=> L-Aspartate. L-Aspartate + 2-Oxoglutarate <=> Oxaloacetate + L-Glutamate (R00355, EC 2.6.1.1). Catalysed by aspartate aminotransferase, cytoplasmic: got1; aspartate aminotransferase, mitochondrial: 129364022.
  Pyruvate <=> L-Alanine. L-Alanine + 2-Oxoglutarate <=> Pyruvate + L-Glutamate (R00258, EC 2.6.1.2). Catalysed by alanine transaminase: 129374991.
  L-Glutamate <=> N-Acetyl-L-glutamate. Acetyl-CoA + L-Glutamate <=> CoA + N-Acetyl-L-glutamate (R00259, EC 2.3.1.1). Catalysed by N-acetylglutamate synthase: nags (129363894).
  7,8-Dihydroneopterin 3'-triphosphate <=> 6-Carboxy-5,6,7,8-tetrahydropterin. 7,8-Dihydroneopterin 3'-triphosphate + H2O <=> 6-Carboxy-5,6,7,8-tetrahydropterin + Acetaldehyde + Triphosphate (R09959, EC 4.1.2.50). Catalysed by 6-pyruvoyltetrahydropterin/6-carboxytetrahydropterin synthase: pts.
  Acetate <=> Acetyl-CoA. ATP + Acetate + CoA <=> AMP + Diphosphate + Acetyl-CoA (R00235, EC 6.2.1.1). Catalysed by acetyl-CoA synthetase: acss1 (129351223), 129356245, 129377183, acss2l (129378051).
  L-Gulonate <=> L-Gulono-1,4-lactone. L-Gulono-1,4-lactone + H2O <=> L-Gulonate (R02933, EC 3.1.1.17). Catalysed by gluconolactonase: 129354716, 129354829.
  2-Oxo-3-hydroxy-4-phosphobutanoate <=> O-Phospho-4-hydroxy-L-threonine. O-Phospho-4-hydroxy-L-threonine + 2-Oxoglutarate <=> 2-Oxo-3-hydroxy-4-phosphobutanoate + L-Glutamate (R05085, EC 2.6.1.52). Catalysed by phosphoserine aminotransferase: psat1.
  Pyridoxine phosphate <=> Pyridoxal phosphate. Pyridoxine phosphate + Oxygen <=> Hydrogen peroxide + Pyridoxal phosphate (R00278, EC 1.4.3.5). Catalysed by pyridoxamine 5'-phosphate oxidase: pnpo (129368357).
  Thiamin monophosphate <=> Thiamine. Thiamin monophosphate + H2O <=> Thiamine + Orthophosphate (R02135, EC 3.1.3.1, 3.1.3.2). Catalysed by alkaline phosphatase: alp3, alpl, alpi.2, alpi.1; low molecular weight phosphotyrosine protein phosphatase: acp1 (129351232).
  Thiamine <=> Thiamin diphosphate. ATP + Thiamine <=> AMP + Thiamin diphosphate (R00619, EC 2.7.6.2). Catalysed by thiamine pyrophosphokinase: tpk1 (129364834).
  L-Tryptophan <=> Tryptamine. L-Tryptophan <=> Tryptamine + CO2 (R00685, EC 4.1.1.105, 4.1.1.28). Catalysed by aromatic-L-amino-acid/L-tryptophan decarboxylase: ddc.
  2-trans,6-trans-Farnesal <=> Farnesoic acid. 2-trans,6-trans-Farnesal + NAD+ + H2O <=> Farnesoic acid + NADH + H+ (R08146, EC 1.2.1.3). Catalysed by aldehyde dehydrogenase (NAD+): 129353754, aldh16a1, 129369842, aldh3a2b.
  L-Threonine <=> 2-Oxobutanoate. L-Threonine <=> 2-Oxobutanoate + Ammonia (R00996, EC 4.3.1.19). Catalysed by threonine dehydratase: 129359608; L-serine/L-threonine ammonia-lyase: 129373072, sdsl (129374762).
  L-Cystathionine <=> L-Cysteine. L-Cystathionine + H2O <=> L-Cysteine + Ammonia + 2-Oxobutanoate (R01001, EC 4.4.1.1). Catalysed by cystathionine gamma-lyase: 129377450.
  L-Tyrosine <=> Tyramine. L-Tyrosine <=> Tyramine + CO2 (R00736, EC 4.1.1.28). Catalysed by aromatic-L-amino-acid/L-tryptophan decarboxylase: ddc.
  Ammonia <=> L-Glutamine. ATP + L-Glutamate + Ammonia <=> ADP + Orthophosphate + L-Glutamine (R00253, EC 6.3.1.2). Catalysed by glutamine synthetase: glula (129362166), 129366689, glulb (129379718).
  (2R)-3-Sulfolactate <=> 3-Sulfopyruvate. (2R)-3-Sulfolactate + NAD+ <=> 3-Sulfopyruvate + NADH + H+ (R07136, EC 1.1.1.37). Catalysed by malate dehydrogenase: mdh1ab; malate dehydrogenase: mdh2.

Name of this pathway: Metabolic pathways - Poeciliopsis prolifica (blackstripe livebearer)
KEGG pathway pprl01100
